One subsystem of filtered-Reactions.tbl (DriesClose/Validation-PaRMMoSaHN), a genome-scale metabolic model of an organism or community that the file does not name: 4 reactions and 1 gene.

1. CDP-choline:1,2-diacyl-sn-glycerol cholinephosphotransferase, EC 2.7.8.2, 2.7.8.16
   CDPcholine + 1,2-Diacyl-sn-glycerol -> H+ + CMP + Lecithin  (cytosol)
   Genes: MAHDIM_10180
   KEGG R01321; MetaNetX MNXR106923

2. CDP-choline:1-alkyl-2-acetylglycerol cholinephosphotransferase, EC 2.7.8.2, 2.7.8.16
   CDPcholine + 1-Alkyl-2-acetyl-sn-glycerol <-> H+ + CMP + 2-Acetyl-1-alkyl-sn-glycero-3-phosphocholine  (cytosol)
   Genes: MAHDIM_10180
   KEGG R04321; MetaNetX MNXR108810

3. CMP-N-trimethyl-2-aminoethylphosphonate:1,2-diacylglycerol cholinephosphotransferase, EC 2.7.8.2, 2.7.8.16
   1,2-Diacyl-sn-glycerol + CMP-2-trimethylaminoethylphosphonate <-> H+ + CMP + Diacylglyceryl-2-trimethylaminoethylphosphonate  (cytosol)
   Genes: MAHDIM_10180
   KEGG R04922; MetaNetX MNXR109221

4. rxn07266, EC 2.7.8.2, 2.7.8.16
   CDPcholine + 1-Alkyl-2-acylglycerol <-> H+ + CMP + 1-Radyl-2-acyl-sn-glycero-3-phosphocholine  (cytosol)
   Genes: MAHDIM_10180
   MetaNetX MNXR95531

Subsystem: palmitoyl ethanolamide biosynthesis